Nitrotoluene degradation - Polynucleobacter sp. KF022
KEGG pathway polk00633
Organism: Polynucleobacter sp. KF022 (Prokaryotes > Bacteria > Betaproteobacteria > Polynucleobacter)
The steps and any description are KEGG's general ones. This genome's genes are matched to them by orthology.
Only part of this genome's gene assignments is listed here.
Class: Metabolism > Xenobiotics biodegradation and metabolism

Reactions:
* Trinitrotoluene => 4-Hydroxylamino-2,6-dinitrotoluene. Trinitrotoluene + 2 NADPH + 2 H+ <=> 4-Hydroxylamino-2,6-dinitrotoluene + 2 NADP+ + H2O (R08014, EC 1.-.-.-). Catalysed by N-ethylmaleimide reductase: nerA (PKF022_06400).
* Trinitrotoluene => 4-Hydroxylamino-2,6-dinitrotoluene. Trinitrotoluene + 2 NADH + 2 H+ <=> 4-Hydroxylamino-2,6-dinitrotoluene + 2 NAD+ + H2O (R08017, EC 1.-.-.-). Catalysed by N-ethylmaleimide reductase: nerA.
* Trinitrotoluene => 2-Hydroxylamino-4,6-dinitrotoluene. Trinitrotoluene + 2 NADH + 2 H+ <=> 2-Hydroxylamino-4,6-dinitrotoluene + 2 NAD+ + H2O (R08042, EC 1.-.-.-). Catalysed by N-ethylmaleimide reductase: nerA.
